Reactions with no subsystem in Paenibacillus odorifer (part 1 of 2)
Subsystem of KBase model GCF_000758725.1, a genome-scale metabolic model of Paenibacillus odorifer. It holds 248 reactions and 245 genes.

1. FACOAL160(ISO), EC 6.2.1.3
   ATP + CoA + fa6 => PPi + AMP + fa6coa  (cytosol)
   Genes: PODO_RS05900 and PODO_RS22160 and PODO_RS11285

2. isohexadecanoyl-1-acylglycerol-3-phosphate O-acyltransferase, EC 2.3.1.51
   fa6coa + 1-isohexadecanoyl-sn-glycerol 3-phosphate => CoA + H+ + 1,2-diisohexadecanoyl-sn-glycerol 3-phosphate  (cytosol)
   Genes: PODO_RS20190

3. isohexadecanoyl-phosphatidate cytidylyltransferase, EC 2.7.7.41
   CTP + 1,2-diisohexadecanoyl-sn-glycerol 3-phosphate <=> PPi + H+ + CDP-1,2-diisohexadecanoylglycerol  (cytosol)
   Genes: PODO_RS29100 and PODO_RS17835

4. isohexadecanoyl-CDPdiacylglycerol-serine O-phosphatidyltransferase, EC 2.7.8.8
   L-Serine + CDP-1,2-diisohexadecanoylglycerol => CMP + 2 H+ + Diisohexadecanoylphosphatidylserine  (cytosol)
   Genes: pssA [PODO_RS27155] and pssA [PODO_RS08655]

5. isohexadecanoyl-phosphatidylserine decarboxylase, EC 4.1.1.65
   2 H+ + Diisohexadecanoylphosphatidylserine <=> CO2 + Diisohexadecanoylphosphatidylethanolamine  (cytosol)
   Genes: asd [PODO_RS24805]

6. isohexadecanoyl-CDPdiacylglycerol:sn-glycerol-3-phosphate 3-phosphatidyltransferase, EC 2.7.8.5
   Glycerol-3-phosphate + CDP-1,2-diisohexadecanoylglycerol <=> CMP + Diisohexadecanoylphosphatidylglycerophosphate  (cytosol)
   Genes: pgsA [PODO_RS17655]

7. isohexadecanoyl-Diacylglycerol kinase, EC 2.7.1.107
   ATP + 1,2-Diisohexadecanoyl-sn-glycerol <=> ADP + 1,2-diisohexadecanoyl-sn-glycerol 3-phosphate  (cytosol)
   Genes: PODO_RS22910

8. isohexadecanoyl-glycerol-3-phosphate O-acyltransferase, EC 2.3.1.15
   Glycerol-3-phosphate + fa6coa => CoA + 1-isohexadecanoyl-sn-glycerol 3-phosphate  (cytosol)
   Genes: plsY [PODO_RS20175] and plsX [PODO_RS13070] and PODO_RS17360

9. 14-methyl-pentadecanoyl-ACP:[acyl-carrier-protein] transferase, EC 2.3.1.0
   CoA + 2 H+ + 14-methyl-pentadecanoyl-ACP <=> fa6coa + ACP  (cytosol)
   Genes: fabD [PODO_RS13080]

10. [Acyl-carrier-protein] acetyltransferase
   CoA + Myristoyl-ACP <=> Myristoyl-CoA + ACP  (cytosol)
   Genes: fabD [PODO_RS13080]

11. myristoyl-glycerol-3-phosphate O-acyltransferase, EC 2.3.1.15
   Glycerol-3-phosphate + Myristoyl-CoA => CoA + 1-tetradecanoyl-sn-glycerol 3-phosphate  (cytosol)
   Genes: plsX [PODO_RS13070] and plsY [PODO_RS20175] and PODO_RS17360

12. myristoyl-1-acylglycerol-3-phosphate O-acyltransferase, EC 2.3.1.51
   H+ + Myristoyl-CoA + 1-tetradecanoyl-sn-glycerol 3-phosphate => CoA + 1,2-ditetradecanoyl-sn-glycerol 3-phosphate  (cytosol)
   Genes: PODO_RS20190

13. stearyl-ACP:[acyl-carrier-protein] transferase, EC 2.3.1.3
   CoA + H+ + Octodecanoyl-ACP <=> strcoa + ACP  (cytosol)
   Genes: fabD [PODO_RS13080]

14. stearoyl-1-acylglycerol-3-phosphate O-acyltransferase, EC 2.3.1.51
   H+ + strcoa + 1-octadecanoyl-sn-glycerol 3-phosphate => CoA + 1,2-dioctadecanoyl-sn-glycerol 3-phosphate  (cytosol)
   Genes: PODO_RS20190

15. 13-methyl-tetra-decanoyl-ACP:[acyl-carrier-protein] transferase, EC 2.3.1.0
   CoA + 2 H+ + 13-methyl-tetra-decanoyl-ACP <=> fa3coa + ACP  (cytosol)
   Genes: fabD [PODO_RS13080]

16. isopentadecanoyl-glycerol-3-phosphate O-acyltransferase, EC 2.3.1.15
   Glycerol-3-phosphate + fa3coa => CoA + 1-isopentadecanoyl-sn-glycerol 3-phosphate  (cytosol)
   Genes: plsY [PODO_RS20175] and plsX [PODO_RS13070] and PODO_RS17360

17. isopentadecanoyl-1-acylglycerol-3-phosphate O-acyltransferase, EC 2.3.1.51
   fa3coa + 1-isopentadecanoyl-sn-glycerol 3-phosphate => CoA + H+ + 1,2-diisopentadecanoyl-sn-glycerol 3-phosphate  (cytosol)
   Genes: PODO_RS20190

18. isopentadecanoyl-Diacylglycerol kinase, EC 2.7.1.107
   ATP + 1,2-Diisopentadecanoyl-sn-glycerol <=> ADP + 1,2-diisopentadecanoyl-sn-glycerol 3-phosphate  (cytosol)
   Genes: PODO_RS22910

19. isopentadecanoyl-phosphatidate cytidylyltransferase, EC 2.7.7.41
   CTP + 1,2-diisopentadecanoyl-sn-glycerol 3-phosphate <=> PPi + H+ + CDP-1,2-diisopentadecanoylglycerol  (cytosol)
   Genes: PODO_RS29100 and PODO_RS17835

20. isopentadecanoyl-CDPdiacylglycerol:sn-glycerol-3-phosphate 3-phosphatidyltransferase, EC 2.7.8.5
   Glycerol-3-phosphate + CDP-1,2-diisopentadecanoylglycerol <=> CMP + Diisopentadecanoylphosphatidylglycerophosphate  (cytosol)
   Genes: pgsA [PODO_RS17655]

21. isopentadecanoyl-CDPdiacylglycerol-serine O-phosphatidyltransferase, EC 2.7.8.8
   L-Serine + CDP-1,2-diisopentadecanoylglycerol => CMP + 2 H+ + Diisopentadecanoylphosphatidylserine  (cytosol)
   Genes: pssA [PODO_RS27155] and pssA [PODO_RS08655]

22. isopentadecanoyl-phosphatidylserine decarboxylase, EC 4.1.1.65
   2 H+ + Diisopentadecanoylphosphatidylserine <=> CO2 + Diisopentadecanoylphosphatidylethanolamine  (cytosol)
   Genes: asd [PODO_RS24805]

23. 2-methylbutanoyl-CoA:[acyl-carrier-protein] transferase, EC 2.3.1.0
   2-Methylbutyryl-CoA + ACP <=> CoA + H+ + 2-methylbutyryl-ACP  (cytosol)
   Genes: fabD [PODO_RS13080]

24. 4-methyl-3-oxo-hexanoyl-ACP:malonyl-[acyl-carrier-protein] C-acyltransferase (decarboxylating), EC 2.3.1.0
   Malonyl-acyl-carrierprotein- + 2-methylbutyryl-ACP => CO2 + ACP + 4-methyl-3-oxo-hexanoyl-ACP  (cytosol)
   Genes: fabF [PODO_RS12535] and fabF [PODO_RS13095] and PODO_RS26180 and PODO_RS25310 and PODO_RS13075 and PODO_RS20285

25. 2-methylpropionyl-CoA:[acyl-carrier-protein] transferase, EC 2.3.1.0
   Isobutyryl-CoA + ACP <=> CoA + H+ + isobutyryl-ACP  (cytosol)
   Genes: fabD [PODO_RS13080]

26. 2-methylpropionyl-ACP:malonyl-[acyl-carrier-protein] C-acyltransferase (decarboxylating), EC 2.3.1.0
   Malonyl-acyl-carrierprotein- + isobutyryl-ACP => CO2 + ACP + 4-methyl-3-oxo-pentanoyl-ACP  (cytosol)
   Genes: fabF [PODO_RS12535] and fabF [PODO_RS13095] and PODO_RS26180 and PODO_RS25310 and PODO_RS13075 and PODO_RS20285

27. 14-methyl-hexa-decanoyl-ACP:[acyl-carrier-protein] transferase, EC 2.3.1.0
   CoA + 2 H+ + 14-methyl-hexa-decanoyl-ACP <=> fa12coa + ACP  (cytosol)
   Genes: fabD [PODO_RS13080]

28. anteisoheptadecanoyl-1-acylglycerol-3-phosphate O-acyltransferase, EC 2.3.1.51
   fa12coa + 1-anteisoheptadecanoyl-sn-glycerol 3-phosphate => CoA + H+ + 1,2-dianteisoheptadecanoyl-sn-glycerol 3-phosphate  (cytosol)
   Genes: PODO_RS20190

29. anteisoheptadecanoyl-Diacylglycerol kinase, EC 2.7.1.107
   ATP + 1,2-Dianteisoheptadecanoyl-sn-glycerol <=> ADP + 1,2-dianteisoheptadecanoyl-sn-glycerol 3-phosphate  (cytosol)
   Genes: PODO_RS22910

30. anteisoheptadecanoyl-phosphatidate cytidylyltransferase, EC 2.7.7.41
   CTP + 1,2-dianteisoheptadecanoyl-sn-glycerol 3-phosphate <=> PPi + H+ + CDP-1,2-dianteisoheptadecanoylglycerol  (cytosol)
   Genes: PODO_RS29100 and PODO_RS17835

31. anteisoheptadecanoyl-CDPdiacylglycerol-serine O-phosphatidyltransferase, EC 2.7.8.8
   L-Serine + CDP-1,2-dianteisoheptadecanoylglycerol => CMP + 2 H+ + Dianteisoheptadecanoylphosphatidylserine  (cytosol)
   Genes: pssA [PODO_RS27155] and pssA [PODO_RS08655]

32. anteisoheptadecanoyl-phosphatidylserine decarboxylase, EC 4.1.1.65
   2 H+ + Dianteisoheptadecanoylphosphatidylserine <=> CO2 + Dianteisoheptadecanoylphosphatidylethanolamine  (cytosol)
   Genes: asd [PODO_RS24805]

33. GramPositiveBiomass auto biomass
   41.2914 ATP + 0.00793966 NAD + 0.00793966 NADP + 0.00793966 CoA + 0.00793966 FAD + 0.00793966 Pyridoxal phosphate + 0.00793966 S-Adenosyl-L-methionine + 0.261005 L-Glutamate + 0.00793966 Heme + 0.00793966 Mn2+ + 0.409331 Glycine + 0.00793966 Zn2+ + 0.267561 L-Alanine + 0.0424026 GTP + 0.323695 L-Lysine + 0.148326 L-Aspartate + 0.00793966 GSH + 0.00793966 Sulfate + 0.193398 L-Arginine + 0.0261242 CTP + 0.261005 L-Glutamine + 0.216753 L-Serine + 0.00793966 TPP + 0.00793966 Cu2+ + 0.113498 L-Methionine + 0.0282247 UTP + 0.00793966 Ca2+ + 0.0544956 L-Tryptophan + 0.176189 L-Phenylalanine + 41.257 H+ + 0.11104 L-Tyrosine + 0.056954 L-Cysteine + 0.00793966 Tetrahydrofolate + 0.00793966 Cl- + 0.34746 L-Leucine + 0.0149962 dATP + 0.00793966 Putrescine + 0.0819482 L-Histidine + 0.161028 L-Proline + 0.148326 L-Asparagine + 0.00793966 Co2+ + 0.307716 L-Valine + 0.186842 L-Threonine + 0.00793966 Calomide + 0.00793966 10-Formyltetrahydrofolate + 0.00793966 K+ + 0.00793966 Riboflavin + 0.0118787 dGTP + 0.00793966 Mg + 0.00793966 Spermidine + 0.270429 L-Isoleucine + 0.00793966 5-Methyltetrahydrofolate + 0.0118787 dCTP + 0.0149962 TTP + 0.00793966 Siroheme + 0.00180606 Bactoprenyl diphosphate + 0.00793966 Fe2+ + 0.00793966 fe3 + 0.00180606 tcam + 0.00793966 ACP + 0.00793966 2-Demethylmenaquinone 8 + 0.00793966 Menaquinone 8 + 0.00858713 phosphatidylethanolamine dioctadecanoyl + 0.00858713 Phosphatidylglycerol dioctadecanoyl + 0.00793966 Ubiquinone-8 + 0.00180606 Peptidoglycan polymer (n subunits) + 0.00180606 glycerol teichoic acid (n=45), linked, unsubstituted + 0.00180606 glycerol teichoic acid (n=45), linked, D-ala substituted + 0.00180606 glycerol teichoic acid (n=45), linked, glucose substituted + 0.00858713 Diisoheptadecanoylphosphatidylethanolamine + 0.00858713 Dianteisoheptadecanoylphosphatidylethanolamine + 0.00858713 Diisoheptadecanoylphosphatidylglycerol + 0.00858713 Dianteisoheptadecanoylphosphatidylglycerol + 0.00180606 Stearoyllipoteichoic acid (n=24), linked, unsubstituted + 0.00180606 Isoheptadecanoyllipoteichoic acid (n=24), linked, unsubstituted + 0.00180606 Anteisoheptadecanoyllipoteichoic acid (n=24), linked, unsubstituted + 0.00180606 Stearoyllipoteichoic acid (n=24), linked, glucose substituted + 0.00180606 Isoheptadecanoyllipoteichoic acid (n=24), linked, glucose substituted + 0.00180606 Anteisoheptadecanoyllipoteichoic acid (n=24), linked, glucose substituted + 0.00180606 Stearoyllipoteichoic acid (n=24), linked, N-acetyl-D-glucosamine + 0.00180606 Isoheptadecanoyllipoteichoic acid (n=24), linked, N-acetyl-D-glucosamine + 0.00180606 Anteisoheptadecanoyllipoteichoic acid (n=24), linked, N-acetyl-D-glucosamine + 0.00180606 Stearoyllipoteichoic acid (n=24), linked, D-alanine substituted + 0.00180606 Isoheptadecanoyllipoteichoic acid (n=24), linked, D-alanine substituted + 0.00180606 Anteisoheptadecanoyllipoteichoic acid (n=24), linked, D-alanine substituted + 0.00858713 Stearoylcardiolipin (B. subtilis) + 0.00858713 Isoheptadecanoylcardiolipin (B. subtilis) + 0.00858713 Anteisoheptadecanoylcardiolipin (B. subtilis) + Protein biosynthesis + DNA replication + RNA transcription => 45.354 H2O + 41.257 ADP + 41.2491 Phosphate + 0.184896 PPi + 0.00793966 Dimethylbenzimidazole + 0.00793966 Cobinamide + Biomass + 0.00793966 apo-ACP + 0.00722423 Peptidoglycan polymer (n-1 subunits)  (cytosol)

34. Teichoic acid (glucose substituted) export, EC 3.6.3.40
   Prenol-45n teichoic acid-glucose substituted + Peptidoglycan polymer (n-1 subunits) <=> H+ + Undecaprenylphosphate + glycerol teichoic acid (n=45), linked, glucose substituted  (cytosol)
   Genes: PODO_RS30255 and PODO_RS27330

35. Teichoic acid (unsubstituted) export, EC 3.6.3.40
   Prenol-45n teichoic acid + Peptidoglycan polymer (n-1 subunits) <=> H+ + Undecaprenylphosphate + glycerol teichoic acid (n=45), linked, unsubstituted  (cytosol)
   Genes: PODO_RS30255 and PODO_RS27330

36. Teichoic acid (D-alanine substituted) export, EC 3.6.3.40
   Prenol-45n teichoic acid-alanine substituted + Peptidoglycan polymer (n-1 subunits) <=> H+ + Undecaprenylphosphate + glycerol teichoic acid (n=45), linked, D-ala substituted  (cytosol)
   Genes: PODO_RS30255 and PODO_RS27330

37. Peptidoglycan subunit synthesis
   Undecaprenyl-diphospho-N-acetylmuramoyl--N-acetylglucosamine-L-ala-D-glu-meso-2-6-diaminopimeloyl-D-ala-D-ala + Peptidoglycan polymer (n-1 subunits) <=> Bactoprenyl diphosphate + Peptidoglycan polymer (n subunits)  (cytosol)
   Genes: PODO_RS00565 and PODO_RS11870 and PODO_RS27220 and PODO_RS16600

38. anteisoheptadecanoyl-CDPdiacylglycerol:sn-glycerol-3-phosphate 3-phosphatidyltransferase, EC 2.7.8.5
   Glycerol-3-phosphate + CDP-1,2-dianteisoheptadecanoylglycerol <=> CMP + Dianteisoheptadecanoylphosphatidylglycerophosphate  (cytosol)
   Genes: pgsA [PODO_RS17655]

39. anteisoheptadecanoyl-Phosphatidylglycerophosphate phosphohydrolase, EC 3.1.3.27
   H2O + Dianteisoheptadecanoylphosphatidylglycerophosphate => Phosphate + H+ + Dianteisoheptadecanoylphosphatidylglycerol  (cytosol)

40. anteisoheptadecanoyl-cardiolipin synthase
   2 Dianteisoheptadecanoylphosphatidylglycerol <=> Glycerol + Anteisoheptadecanoylcardiolipin (B. subtilis)  (cytosol)
   Genes: cls [PODO_RS04755] and cls [PODO_RS28070] and PODO_RS02720

41. stearoyl-cardiolipin synthase
   2 Phosphatidylglycerol dioctadecanoyl <=> Glycerol + Stearoylcardiolipin (B. subtilis)  (cytosol)
   Genes: cls [PODO_RS04755] and cls [PODO_RS28070] and PODO_RS02720

42. isoheptadecanoyl-cardiolipin synthase
   2 Diisoheptadecanoylphosphatidylglycerol <=> Glycerol + Isoheptadecanoylcardiolipin (B. subtilis)  (cytosol)
   Genes: cls [PODO_RS04755] and cls [PODO_RS28070] and PODO_RS02720

43. myristoyl-cardiolipin synthase
   2 Phosphatidylglycerol ditetradecanoyl <=> Glycerol + Myristoylcardiolipin (B. subtilis)  (cytosol)
   Genes: cls [PODO_RS04755] and cls [PODO_RS28070] and PODO_RS02720

44. isohexadecanoyl-cardiolipin synthase
   2 Diisohexadecanoylphosphatidylglycerol <=> Glycerol + Isohexadecanoylcardiolipin (B. subtilis)  (cytosol)
   Genes: cls [PODO_RS04755] and cls [PODO_RS28070] and PODO_RS02720

45. isopentadecanoyl-cardiolipin synthase
   2 Diisopentadecanoylphosphatidylglycerol <=> Glycerol + Isopentadecanoylcardiolipin (B. subtilis)  (cytosol)
   Genes: cls [PODO_RS04755] and cls [PODO_RS28070] and PODO_RS02720

46. palmitoyl-cardiolipin synthase
   2 Phosphatidylglycerol dihexadecanoyl <=> Glycerol + Palmitoylcardiolipin (B. subtilis)  (cytosol)
   Genes: cls [PODO_RS04755] and cls [PODO_RS28070] and PODO_RS02720

47. isotetradecanoyl-cardiolipin synthase
   2 Diisotetradecanoylphosphatidylglycerol <=> Glycerol + Isotetradecanoylcardiolipin (B. subtilis)  (cytosol)
   Genes: cls [PODO_RS04755] and cls [PODO_RS28070] and PODO_RS02720

48. anteisopentadecanoyl-cardiolipin synthase
   2 Dianteisopentadecanoylphosphatidylglycerol <=> Glycerol + Anteisopentadecanoylcardiolipin (B. subtilis)  (cytosol)
   Genes: cls [PODO_RS04755] and cls [PODO_RS28070] and PODO_RS02720

49. anteisoheptadecanoyl-glycerol-3-phosphate O-acyltransferase, EC 2.3.1.15
   Glycerol-3-phosphate + fa12coa => CoA + 1-anteisoheptadecanoyl-sn-glycerol 3-phosphate  (cytosol)
   Genes: plsY [PODO_RS20175] and plsX [PODO_RS13070] and PODO_RS17360

50. 12-methyl-tetra-decanoyl-ACP:[acyl-carrier-protein] transferase, EC 2.3.1.0
   CoA + 2 H+ + 12-methyl-tetra-decanoyl-ACP <=> fa4coa + ACP  (cytosol)
   Genes: fabD [PODO_RS13080]

51. anteisopentadecanoyl-glycerol-3-phosphate O-acyltransferase, EC 2.3.1.15
   Glycerol-3-phosphate + fa4coa => CoA + 1-anteisopentadecanoyl-sn-glycerol 3-phosphate  (cytosol)
   Genes: plsY [PODO_RS20175] and plsX [PODO_RS13070] and PODO_RS17360

52. anteisopentadecanoyl-1-acylglycerol-3-phosphate O-acyltransferase, EC 2.3.1.51
   fa4coa + 1-anteisopentadecanoyl-sn-glycerol 3-phosphate => CoA + H+ + 1,2-dianteisopentadecanoyl-sn-glycerol 3-phosphate  (cytosol)
   Genes: PODO_RS20190

53. anteisopentadecanoyl-phosphatidate cytidylyltransferase, EC 2.7.7.41
   CTP + 1,2-dianteisopentadecanoyl-sn-glycerol 3-phosphate <=> PPi + H+ + CDP-1,2-dianteisopentadecanoylglycerol  (cytosol)
   Genes: PODO_RS29100 and PODO_RS17835

54. anteisopentadecanoyl-CDPdiacylglycerol-serine O-phosphatidyltransferase, EC 2.7.8.8
   L-Serine + CDP-1,2-dianteisopentadecanoylglycerol => CMP + 2 H+ + Dianteisopentadecanoylphosphatidylserine  (cytosol)
   Genes: pssA [PODO_RS27155] and pssA [PODO_RS08655]

55. anteisopentadecanoyl-phosphatidylserine decarboxylase, EC 4.1.1.65
   2 H+ + Dianteisopentadecanoylphosphatidylserine <=> CO2 + Dianteisopentadecanoylphosphatidylethanolamine  (cytosol)
   Genes: asd [PODO_RS24805]

56. anteisopentadecanoyl-CDPdiacylglycerol:sn-glycerol-3-phosphate 3-phosphatidyltransferase, EC 2.7.8.5
   Glycerol-3-phosphate + CDP-1,2-dianteisopentadecanoylglycerol <=> CMP + Dianteisopentadecanoylphosphatidylglycerophosphate  (cytosol)
   Genes: pgsA [PODO_RS17655]

57. anteisopentadecanoyl-Diacylglycerol kinase, EC 2.7.1.107
   ATP + 1,2-Dianteisopentadecanoyl-sn-glycerol <=> ADP + 1,2-dianteisopentadecanoyl-sn-glycerol 3-phosphate  (cytosol)
   Genes: PODO_RS22910

58. 12-methyl-tridecanoyl-ACP:[acyl-carrier-protein] transferase, EC 2.3.1.0
   CoA + 2 H+ + 12-methyl-tridecanoyl-ACP <=> fa1coa + ACP  (cytosol)
   Genes: fabD [PODO_RS13080]

59. isotetradecanoyl-1-acylglycerol-3-phosphate O-acyltransferase, EC 2.3.1.51
   fa1coa + 1-isotetradecanoyl-sn-glycerol 3-phosphate => CoA + H+ + 1,2-diisotetradecanoyl-sn-glycerol 3-phosphate  (cytosol)
   Genes: PODO_RS20190

60. isotetradecanoyl-phosphatidate cytidylyltransferase, EC 2.7.7.41
   CTP + 1,2-diisotetradecanoyl-sn-glycerol 3-phosphate <=> PPi + H+ + CDP-1,2-diisotetradecanoylglycerol  (cytosol)
   Genes: PODO_RS29100 and PODO_RS17835

61. isotetradecanoyl-CDPdiacylglycerol-serine O-phosphatidyltransferase, EC 2.7.8.8
   L-Serine + CDP-1,2-diisotetradecanoylglycerol => CMP + 2 H+ + Diisotetradecanoylphosphatidylserine  (cytosol)
   Genes: pssA [PODO_RS27155] and pssA [PODO_RS08655]

62. isotetradecanoyl-phosphatidylserine decarboxylase, EC 4.1.1.65
   2 H+ + Diisotetradecanoylphosphatidylserine <=> CO2 + Diisotetradecanoylphosphatidylethanolamine  (cytosol)
   Genes: asd [PODO_RS24805]

63. isotetradecanoyl-CDPdiacylglycerol:sn-glycerol-3-phosphate 3-phosphatidyltransferase, EC 2.7.8.5
   Glycerol-3-phosphate + CDP-1,2-diisotetradecanoylglycerol <=> CMP + Diisotetradecanoylphosphatidylglycerophosphate  (cytosol)
   Genes: pgsA [PODO_RS17655]

64. isotetradecanoyl-Diacylglycerol kinase, EC 2.7.1.107
   ATP + 1,2-Diisotetradecanoyl-sn-glycerol <=> ADP + 1,2-diisotetradecanoyl-sn-glycerol 3-phosphate  (cytosol)
   Genes: PODO_RS22910

65. isotetradecanoyl-glycerol-3-phosphate O-acyltransferase, EC 2.3.1.15
   Glycerol-3-phosphate + fa1coa => CoA + 1-isotetradecanoyl-sn-glycerol 3-phosphate  (cytosol)
   Genes: plsY [PODO_RS20175] and plsX [PODO_RS13070] and PODO_RS17360

66. 15-methyl-hexa-decanoyl-ACP:[acyl-carrier-protein] transferase, EC 2.3.1.0
   CoA + 2 H+ + 15-methyl-hexa-decanoyl-ACP <=> fa11coa + ACP  (cytosol)
   Genes: fabD [PODO_RS13080]

67. isoheptadecanoyl-glycerol-3-phosphate O-acyltransferase, EC 2.3.1.15
   Glycerol-3-phosphate + fa11coa => CoA + 1-isoheptadecanoyl-sn-glycerol 3-phosphate  (cytosol)
   Genes: plsY [PODO_RS20175] and plsX [PODO_RS13070] and PODO_RS17360

68. isoheptadecanoyl-1-acylglycerol-3-phosphate O-acyltransferase, EC 2.3.1.51
   fa11coa + 1-isoheptadecanoyl-sn-glycerol 3-phosphate => CoA + H+ + 1,2-diisoheptadecanoyl-sn-glycerol 3-phosphate  (cytosol)
   Genes: PODO_RS20190

69. isoheptadecanoyl-Diacylglycerol kinase, EC 2.7.1.107
   ATP + 1,2-Diisoheptadecanoyl-sn-glycerol <=> ADP + 1,2-diisoheptadecanoyl-sn-glycerol 3-phosphate  (cytosol)
   Genes: PODO_RS22910

70. isoheptadecanoyl-phosphatidate cytidylyltransferase, EC 2.7.7.41
   CTP + 1,2-diisoheptadecanoyl-sn-glycerol 3-phosphate <=> PPi + H+ + CDP-1,2-diisoheptadecanoylglycerol  (cytosol)
   Genes: PODO_RS29100 and PODO_RS17835

71. isoheptadecanoyl-CDPdiacylglycerol-serine O-phosphatidyltransferase, EC 2.7.8.8
   L-Serine + CDP-1,2-diisoheptadecanoylglycerol => CMP + 2 H+ + Diisoheptadecanoylphosphatidylserine  (cytosol)
   Genes: pssA [PODO_RS27155] and pssA [PODO_RS08655]

72. isoheptadecanoyl-phosphatidylserine decarboxylase, EC 4.1.1.65
   2 H+ + Diisoheptadecanoylphosphatidylserine <=> CO2 + Diisoheptadecanoylphosphatidylethanolamine  (cytosol)
   Genes: asd [PODO_RS24805]

73. isoheptadecanoyl-CDPdiacylglycerol:sn-glycerol-3-phosphate 3-phosphatidyltransferase, EC 2.7.8.5
   Glycerol-3-phosphate + CDP-1,2-diisoheptadecanoylglycerol <=> CMP + Diisoheptadecanoylphosphatidylglycerophosphate  (cytosol)
   Genes: pgsA [PODO_RS17655]

74. isoheptadecanoyl-Phosphatidylglycerophosphate phosphohydrolase, EC 3.1.3.27
   H2O + Diisoheptadecanoylphosphatidylglycerophosphate => Phosphate + H+ + Diisoheptadecanoylphosphatidylglycerol  (cytosol)

75. 3-methylbutanoyl-CoA:[acyl-carrier-protein] transferase, EC 2.3.1.0
   Isovaleryl-CoA + ACP <=> CoA + H+ + isovaleryl-ACP  (cytosol)
   Genes: fabD [PODO_RS13080]

76. 3-methylbutanoyl-ACP:malonyl-[acyl-carrier-protein] C-acyltransferase (decarboxylating), EC 2.3.1.0
   Malonyl-acyl-carrierprotein- + isovaleryl-ACP => CO2 + ACP + 5-methyl-3-oxo-hexanoyl-ACP  (cytosol)
   Genes: fabF [PODO_RS12535] and fabF [PODO_RS13095] and PODO_RS26180 and PODO_RS25310 and PODO_RS13075 and PODO_RS20285

77. 5-methyl-3-oxo-hexanoyl-ACP:NADP+ oxidoreductase, EC 1.1.1.0
   NADPH + H+ + 5-methyl-3-oxo-hexanoyl-ACP <=> NADP + 5-methyl-3-hydroxy-hexanoyl-ACP  (cytosol)
   Genes: PODO_RS28900 and PODO_RS28705 and fabG [PODO_RS13085] and PODO_RS12180 and PODO_RS17295 and PODO_RS10935 and PODO_RS11135 and PODO_RS13135 and PODO_RS05365 and PODO_RS20255 and PODO_RS10440 and PODO_RS29055 and PODO_RS14045 and PODO_RS28220 and PODO_RS10245 and PODO_RS04175 and PODO_RS05920 and PODO_RS11535 and PODO_RS01150 and PODO_RS06565 and ymfI [PODO_RS17680]

78. 5-methyl-3-hydroxy-hexanoyl-ACP hydro-lyase, EC 4.2.1.0
   5-methyl-3-hydroxy-hexanoyl-ACP => H2O + 5-methyl-trans-hex-2-enoyl-ACP  (cytosol)

79. 5-methyl-trans-hex-2-enoyl-ACP:NAD+ oxidoreductase (A-specific), EC 1.3.1.0
   NADH + H+ + 5-methyl-trans-hex-2-enoyl-ACP => NAD + 5-methyl-hexanoyl-ACP  (cytosol)

80. 5-methyl-hexanoyl-ACP:malonyl-[acyl-carrier-protein] C-acyltransferase (decarboxylating), EC 2.3.1.0
   Malonyl-acyl-carrierprotein- + 5-methyl-hexanoyl-ACP => CO2 + ACP + 7-methyl-3-oxo-octanoyl-ACP  (cytosol)
   Genes: fabF [PODO_RS12535] and fabF [PODO_RS13095] and PODO_RS26180 and PODO_RS25310 and PODO_RS13075 and PODO_RS20285

81. 7-methyl-3-oxo-octanoyl-ACP:NADP+ oxidoreductase, EC 1.1.1.0
   NADPH + H+ + 7-methyl-3-oxo-octanoyl-ACP <=> NADP + 7-methyl-3-hydroxy-octanoyl-ACP  (cytosol)
   Genes: PODO_RS28900 and PODO_RS28705 and fabG [PODO_RS13085] and PODO_RS12180 and PODO_RS17295 and PODO_RS10935 and PODO_RS11135 and PODO_RS13135 and PODO_RS05365 and PODO_RS20255 and PODO_RS10440 and PODO_RS29055 and PODO_RS14045 and PODO_RS28220 and PODO_RS10245 and PODO_RS05920 and PODO_RS04175 and PODO_RS11535 and PODO_RS01150 and PODO_RS06565 and ymfI [PODO_RS17680]

82. 7-methyl-3-hydroxy-octanoyl-ACP hydro-lyase, EC 4.2.1.0
   7-methyl-3-hydroxy-octanoyl-ACP => H2O + 7-methyl-trans-oct-2-enoyl-ACP  (cytosol)

83. 7-methyl-trans-oct-2-enoyl-ACP:NAD+ oxidoreductase (A-specific), EC 1.3.1.0
   NADH + H+ + 7-methyl-trans-oct-2-enoyl-ACP => NAD + 7-methyl-octanoyl-ACP  (cytosol)

84. 7-methyl-octanoyl-ACP:malonyl-[acyl-carrier-protein] C-acyltransferase (decarboxylating), EC 2.3.1.0
   Malonyl-acyl-carrierprotein- + 7-methyl-octanoyl-ACP => CO2 + ACP + 9-methyl-3-oxo-decanoyl-ACP  (cytosol)
   Genes: fabF [PODO_RS12535] and fabF [PODO_RS13095] and PODO_RS26180 and PODO_RS25310 and PODO_RS13075 and PODO_RS20285

85. 9-methyl-3-oxo-decanoyl-ACP:NADP+ oxidoreductase, EC 1.1.1.0
   NADPH + H+ + 9-methyl-3-oxo-decanoyl-ACP <=> NADP + 9-methyl-3-hydroxy-decanoyl-ACP  (cytosol)
   Genes: PODO_RS28900 and PODO_RS28705 and fabG [PODO_RS13085] and PODO_RS12180 and PODO_RS17295 and PODO_RS10935 and PODO_RS11135 and PODO_RS13135 and PODO_RS05365 and PODO_RS20255 and PODO_RS10440 and PODO_RS29055 and PODO_RS14045 and PODO_RS28220 and PODO_RS10245 and PODO_RS05920 and PODO_RS04175 and PODO_RS11535 and PODO_RS01150 and PODO_RS06565 and ymfI [PODO_RS17680]

86. 9-methyl-3-hydroxy-decanoyl-ACP hydro-lyase, EC 4.2.1.0
   9-methyl-3-hydroxy-decanoyl-ACP => H2O + 9-methyl-trans-dec-2-enoyl-ACP  (cytosol)

87. 9-methyl-trans-dec-2-enoyl-ACP:NAD+ oxidoreductase (A-specific), EC 1.3.1.0
   NADH + H+ + 9-methyl-trans-dec-2-enoyl-ACP => NAD + 9-methyl-decanoyl-ACP  (cytosol)

88. 9-methyl-decanoyl-ACP:malonyl-[acyl-carrier-protein] C-acyltransferase (decarboxylating), EC 2.3.1.0
   Malonyl-acyl-carrierprotein- + 9-methyl-decanoyl-ACP => CO2 + ACP + 11-methyl-3-oxo-dodecanoyl-ACP  (cytosol)
   Genes: fabF [PODO_RS12535] and fabF [PODO_RS13095] and PODO_RS26180 and PODO_RS25310 and PODO_RS13075 and PODO_RS20285

89. 11-methyl-3-oxo-dodecanoyl-ACP:NADP+ oxidoreductase, EC 1.1.1.0
   NADPH + H+ + 11-methyl-3-oxo-dodecanoyl-ACP <=> NADP + 11-methyl-3-hydroxy-dodecanoyl-ACP  (cytosol)
   Genes: PODO_RS28900 and PODO_RS28705 and fabG [PODO_RS13085] and PODO_RS12180 and PODO_RS17295 and PODO_RS10935 and PODO_RS11135 and PODO_RS13135 and PODO_RS05365 and PODO_RS20255 and PODO_RS10440 and PODO_RS29055 and PODO_RS14045 and PODO_RS28220 and PODO_RS10245 and PODO_RS05920 and PODO_RS04175 and PODO_RS11535 and PODO_RS01150 and PODO_RS06565 and ymfI [PODO_RS17680]

90. 11-methyl-3-hydroxy-dodecanoyl-ACP hydro-lyase, EC 4.2.1.0
   11-methyl-3-hydroxy-dodecanoyl-ACP => H2O + 11-methyl-trans-dodec-2-enoyl-ACP  (cytosol)

91. 11-methyl-trans-dodec-2-enoyl-ACP:NAD+ oxidoreductase (A-specific), EC 1.3.1.0
   NADH + H+ + 11-methyl-trans-dodec-2-enoyl-ACP => NAD + 11-methyl-dodecanoyl-ACP  (cytosol)

92. 11-methyl-dodecanoyl-ACP:malonyl-[acyl-carrier-protein] C-acyltransferase (decarboxylating), EC 2.3.1.0
   Malonyl-acyl-carrierprotein- + 11-methyl-dodecanoyl-ACP => CO2 + ACP + 13-methyl-3-oxo-tetra-decanoyl-ACP  (cytosol)
   Genes: fabF [PODO_RS12535] and fabF [PODO_RS13095] and PODO_RS26180 and PODO_RS25310 and PODO_RS13075 and PODO_RS20285

93. 13-methyl-3-oxo-tetra-decanoyl-ACP:NADP+ oxidoreductase, EC 1.1.1.0
   NADPH + H+ + 13-methyl-3-oxo-tetra-decanoyl-ACP <=> NADP + 13-methyl-3-hydroxy-tetra-decanoyl-ACP  (cytosol)
   Genes: PODO_RS28900 and PODO_RS28705 and fabG [PODO_RS13085] and PODO_RS12180 and PODO_RS17295 and PODO_RS10935 and PODO_RS11135 and PODO_RS13135 and PODO_RS05365 and PODO_RS20255 and PODO_RS10440 and PODO_RS29055 and PODO_RS14045 and PODO_RS28220 and PODO_RS10245 and PODO_RS05920 and PODO_RS04175 and PODO_RS11535 and PODO_RS01150 and PODO_RS06565 and ymfI [PODO_RS17680]

94. 13-methyl-3-hydroxy-tetra-decanoyl-ACP hydro-lyase, EC 4.2.1.0
   13-methyl-3-hydroxy-tetra-decanoyl-ACP => H2O + 13-methyl-trans-tetra-dec-2-enoyl-ACP  (cytosol)

95. 13-methyl-trans-tetra-dec-2-enoyl-ACP:NAD+ oxidoreductase (A-specific), EC 1.3.1.0
   NADH + H+ + 13-methyl-trans-tetra-dec-2-enoyl-ACP => NAD + 13-methyl-tetra-decanoyl-ACP  (cytosol)

96. 13-methyl-tetra-decanoyl-ACP:malonyl-[acyl-carrier-protein] C-acyltransferase (decarboxylating), EC 2.3.1.0
   Malonyl-acyl-carrierprotein- + 13-methyl-tetra-decanoyl-ACP => CO2 + ACP + 15-methyl-3-oxo-hexa-decanoyl-ACP  (cytosol)
   Genes: fabF [PODO_RS12535] and fabF [PODO_RS13095] and PODO_RS26180 and PODO_RS25310 and PODO_RS13075 and PODO_RS20285

97. 15-methyl-3-oxo-hexa-decanoyl-ACP:NADP+ oxidoreductase, EC 1.1.1.0
   NADPH + H+ + 15-methyl-3-oxo-hexa-decanoyl-ACP <=> NADP + 15-methyl-3-hydroxy-hexa-decanoyl-ACP  (cytosol)
   Genes: PODO_RS28900 and PODO_RS28705 and fabG [PODO_RS13085] and PODO_RS12180 and PODO_RS17295 and PODO_RS10935 and PODO_RS11135 and PODO_RS13135 and PODO_RS05365 and PODO_RS20255 and PODO_RS10440 and PODO_RS29055 and PODO_RS14045 and PODO_RS28220 and PODO_RS10245 and PODO_RS04175 and PODO_RS05920 and PODO_RS11535 and PODO_RS01150 and PODO_RS06565 and ymfI [PODO_RS17680]

98. 15-methyl-3-hydroxy-hexa-decanoyl-ACP hydro-lyase, EC 4.2.1.0
   15-methyl-3-hydroxy-hexa-decanoyl-ACP => H2O + 15-methyl-trans-hexa-dec-2-enoyl-ACP  (cytosol)

99. 15-methyl-trans-hexa-dec-2-enoyl-ACP:NAD+ oxidoreductase (A-specific), EC 1.3.1.0
   NADH + H+ + 15-methyl-trans-hexa-dec-2-enoyl-ACP => NAD + 15-methyl-hexa-decanoyl-ACP  (cytosol)

100. 4-methyl-3-oxo-pentanoyl-ACP:NADP+ oxidoreductase, EC 1.1.1.0
   NADPH + H+ + 4-methyl-3-oxo-pentanoyl-ACP <=> NADP + 4-methyl-3-hydroxy-pentanoyl-ACP  (cytosol)
   Genes: PODO_RS28900 and PODO_RS28705 and fabG [PODO_RS13085] and PODO_RS12180 and PODO_RS17295 and PODO_RS10935 and PODO_RS11135 and PODO_RS13135 and PODO_RS05365 and PODO_RS20255 and PODO_RS10440 and PODO_RS29055 and PODO_RS14045 and PODO_RS28220 and PODO_RS10245 and PODO_RS04175 and PODO_RS05920 and PODO_RS11535 and PODO_RS01150 and PODO_RS06565 and ymfI [PODO_RS17680]

101. 4-methyl-3-oxo-hexanoyl-ACP:NADP+ oxidoreductase, EC 1.1.1.0
   NADPH + H+ + 4-methyl-3-oxo-hexanoyl-ACP <=> NADP + 4-methyl-3-hydroxy-hexanoyl-ACP  (cytosol)
   Genes: PODO_RS28900 and PODO_RS28705 and fabG [PODO_RS13085] and PODO_RS12180 and PODO_RS17295 and PODO_RS10935 and PODO_RS11135 and PODO_RS13135 and PODO_RS05365 and PODO_RS20255 and PODO_RS10440 and PODO_RS29055 and PODO_RS14045 and PODO_RS28220 and PODO_RS10245 and PODO_RS04175 and PODO_RS05920 and PODO_RS11535 and PODO_RS01150 and PODO_RS06565 and ymfI [PODO_RS17680]

102. 4-methyl-3-hydroxy-hexanoyl-ACP hydro-lyase, EC 4.2.1.0
   4-methyl-3-hydroxy-hexanoyl-ACP => H2O + 4-methyl-trans-hex-2-enoyl-ACP  (cytosol)

103. 4-methyl-trans-hex-2-enoyl-ACP:NAD+ oxidoreductase (A-specific), EC 1.3.1.0
   NADH + H+ + 4-methyl-trans-hex-2-enoyl-ACP => NAD + 4-methyl-hexanoyl-ACP  (cytosol)

104. 4-methyl-hexanoyl-ACP:malonyl-[acyl-carrier-protein] C-acyltransferase (decarboxylating), EC 2.3.1.0
   Malonyl-acyl-carrierprotein- + 4-methyl-hexanoyl-ACP => CO2 + ACP + 6-methyl-3-oxo-octanoyl-ACP  (cytosol)
   Genes: fabF [PODO_RS12535] and fabF [PODO_RS13095] and PODO_RS26180 and PODO_RS25310 and PODO_RS13075 and PODO_RS20285

105. 6-methyl-3-oxo-octanoyl-ACP:NADP+ oxidoreductase, EC 1.1.1.0
   NADPH + H+ + 6-methyl-3-oxo-octanoyl-ACP <=> NADP + 6-methyl-3-hydroxy-octanoyl-ACP  (cytosol)
   Genes: PODO_RS28900 and PODO_RS28705 and fabG [PODO_RS13085] and PODO_RS12180 and PODO_RS17295 and PODO_RS10935 and PODO_RS11135 and PODO_RS13135 and PODO_RS05365 and PODO_RS20255 and PODO_RS10440 and PODO_RS29055 and PODO_RS14045 and PODO_RS28220 and PODO_RS10245 and PODO_RS04175 and PODO_RS05920 and PODO_RS11535 and PODO_RS01150 and PODO_RS06565 and ymfI [PODO_RS17680]

106. 6-methyl-3-hydroxy-octanoyl-ACP hydro-lyase, EC 4.2.1.0
   6-methyl-3-hydroxy-octanoyl-ACP => H2O + 6-methyl-trans-oct-2-enoyl-ACP  (cytosol)

107. 6-methyl-trans-oct-2-enoyl-ACP:NAD+ oxidoreductase (A-specific), EC 1.3.1.0
   NADH + H+ + 6-methyl-trans-oct-2-enoyl-ACP => NAD + 6-methyl-octanoyl-ACP  (cytosol)

108. 6-methyl-octanoyl-ACP:malonyl-[acyl-carrier-protein] C-acyltransferase (decarboxylating), EC 2.3.1.0
   Malonyl-acyl-carrierprotein- + 6-methyl-octanoyl-ACP => CO2 + ACP + 8-methyl-3-oxo-decanoyl-ACP  (cytosol)
   Genes: fabF [PODO_RS12535] and fabF [PODO_RS13095] and PODO_RS26180 and PODO_RS25310 and PODO_RS13075 and PODO_RS20285

109. 8-methyl-3-oxo-decanoyl-ACP:NADP+ oxidoreductase, EC 1.1.1.0
   NADPH + H+ + 8-methyl-3-oxo-decanoyl-ACP <=> NADP + 8-methyl-3-hydroxy-decanoyl-ACP  (cytosol)
   Genes: PODO_RS28900 and PODO_RS28705 and fabG [PODO_RS13085] and PODO_RS12180 and PODO_RS17295 and PODO_RS10935 and PODO_RS11135 and PODO_RS13135 and PODO_RS05365 and PODO_RS20255 and PODO_RS10440 and PODO_RS29055 and PODO_RS14045 and PODO_RS28220 and PODO_RS10245 and PODO_RS05920 and PODO_RS04175 and PODO_RS11535 and PODO_RS01150 and PODO_RS06565 and ymfI [PODO_RS17680]

110. 8-methyl-3-hydroxy-decanoyl-ACP hydro-lyase, EC 4.2.1.0
   8-methyl-3-hydroxy-decanoyl-ACP => H2O + 8-methyl-trans-dec-2-enoyl-ACP  (cytosol)

111. 8-methyl-trans-dec-2-enoyl-ACP:NAD+ oxidoreductase (A-specific), EC 1.3.1.0
   NADH + H+ + 8-methyl-trans-dec-2-enoyl-ACP => NAD + 8-methyl-decanoyl-ACP  (cytosol)

112. 8-methyl-decanoyl-ACP:malonyl-[acyl-carrier-protein] C-acyltransferase (decarboxylating), EC 2.3.1.0
   Malonyl-acyl-carrierprotein- + 8-methyl-decanoyl-ACP => CO2 + ACP + 10-methyl-3-oxo-dodecanoyl-ACP  (cytosol)
   Genes: fabF [PODO_RS12535] and fabF [PODO_RS13095] and PODO_RS26180 and PODO_RS25310 and PODO_RS13075 and PODO_RS20285

113. 10-methyl-3-oxo-dodecanoyl-ACP:NADP+ oxidoreductase, EC 1.1.1.0
   NADPH + H+ + 10-methyl-3-oxo-dodecanoyl-ACP <=> NADP + 10-methyl-3-hydroxy-dodecanoyl-ACP  (cytosol)
   Genes: PODO_RS28900 and PODO_RS28705 and fabG [PODO_RS13085] and PODO_RS12180 and PODO_RS17295 and PODO_RS10935 and PODO_RS11135 and PODO_RS13135 and PODO_RS05365 and PODO_RS20255 and PODO_RS10440 and PODO_RS29055 and PODO_RS14045 and PODO_RS28220 and PODO_RS10245 and PODO_RS04175 and PODO_RS05920 and PODO_RS11535 and PODO_RS01150 and PODO_RS06565 and ymfI [PODO_RS17680]

114. 10-methyl-3-hydroxy-dodecanoyl-ACP hydro-lyase, EC 4.2.1.0
   10-methyl-3-hydroxy-dodecanoyl-ACP => H2O + 10-methyl-trans-dodec-2-enoyl-ACP  (cytosol)

115. 10-methyl-trans-dodec-2-enoyl-ACP:NAD+ oxidoreductase (A-specific), EC 1.3.1.0
   NADH + H+ + 10-methyl-trans-dodec-2-enoyl-ACP => NAD + 10-methyl-dodecanoyl-ACP  (cytosol)

116. 10-methyl-dodecanoyl-ACP:malonyl-[acyl-carrier-protein] C-acyltransferase (decarboxylating), EC 2.3.1.0
   Malonyl-acyl-carrierprotein- + 10-methyl-dodecanoyl-ACP => CO2 + ACP + 12-methyl-3-oxo-tetra-decanoyl-ACP  (cytosol)
   Genes: fabF [PODO_RS12535] and fabF [PODO_RS13095] and PODO_RS26180 and PODO_RS25310 and PODO_RS13075 and PODO_RS20285

117. 12-methyl-3-oxo-tetra-decanoyl-ACP:NADP+ oxidoreductase, EC 1.1.1.0
   NADPH + H+ + 12-methyl-3-oxo-tetra-decanoyl-ACP <=> NADP + 12-methyl-3-hydroxy-tetra-decanoyl-ACP  (cytosol)
   Genes: PODO_RS28900 and PODO_RS28705 and fabG [PODO_RS13085] and PODO_RS12180 and PODO_RS17295 and PODO_RS10935 and PODO_RS11135 and PODO_RS13135 and PODO_RS05365 and PODO_RS20255 and PODO_RS10440 and PODO_RS29055 and PODO_RS14045 and PODO_RS28220 and PODO_RS10245 and PODO_RS05920 and PODO_RS04175 and PODO_RS11535 and PODO_RS01150 and PODO_RS06565 and ymfI [PODO_RS17680]

118. 12-methyl-3-hydroxy-tetra-decanoyl-ACP hydro-lyase, EC 4.2.1.0
   12-methyl-3-hydroxy-tetra-decanoyl-ACP => H2O + 12-methyl-trans-tetra-dec-2-enoyl-ACP  (cytosol)